Riboflavin metabolism - Microbacterium sp. Nx66
KEGG pathway minx00740
Organism: Microbacterium sp. Nx66 (Prokaryotes > Bacteria > Actinomycetota > Microbacterium)
Projected from a reference pathway through KEGG orthologs, so not all of it need apply to this organism.
Only part of this genome's gene assignments is listed here.
Class: Metabolism > Metabolism of cofactors and vitamins

## Riboflavin biosynthesis, plants and bacteria, GTP => riboflavin/FMN/FAD (module M00125, partly present)
1. GTP => 2,5-Diamino-6-(5-phospho-D-ribosylamino)pyrimidin-4(3H)-one. GTP + 4 H2O <=> Formate + 2,5-Diamino-6-(5-phospho-D-ribosylamino)pyrimidin-4(3H)-one + 2 Orthophosphate (R00425, EC 3.5.4.25). Catalysed by GTP cyclohydrolase II: ribA (MICNX66_3357); 3,4-dihydroxy 2-butanone 4-phosphate synthase / GTP cyclohydrolase II: ribBA (MICNX66_1057).
2. 2,5-Diamino-6-(5-phospho-D-ribosylamino)pyrimidin-4(3H)-one => 5-Amino-6-(5'-phosphoribosylamino)uracil. 2,5-Diamino-6-(5-phospho-D-ribosylamino)pyrimidin-4(3H)-one + H2O <=> 5-Amino-6-(5'-phosphoribosylamino)uracil + Ammonia (R03459, EC 3.5.4.26). Catalysed by diaminohydroxyphosphoribosylaminopyrimidine deaminase / 5-amino-6-(5-phosphoribosylamino)uracil reductase: ribD (MICNX66_1059).
3. 5-Amino-6-(5'-phosphoribosylamino)uracil => 5-Amino-6-(5'-phospho-D-ribitylamino)uracil. 5-Amino-6-(5'-phospho-D-ribitylamino)uracil + NADP+ <=> 5-Amino-6-(5'-phosphoribosylamino)uracil + NADPH + H+ (R03458, EC 1.1.1.193). Catalysed by diaminohydroxyphosphoribosylaminopyrimidine deaminase / 5-amino-6-(5-phosphoribosylamino)uracil reductase: ribD.
4. 5-Amino-6-(5'-phospho-D-ribitylamino)uracil => 5-Amino-6-(1-D-ribitylamino)uracil. Reaction R07280.
5. New starting compound: D-Ribulose 5-phosphate => L-3,4-Dihydroxybutan-2-one 4-phosphate. D-Ribulose 5-phosphate <=> L-3,4-Dihydroxybutan-2-one 4-phosphate + Formate (R07281, EC 4.1.99.12). Catalysed by 3,4-dihydroxy 2-butanone 4-phosphate synthase / GTP cyclohydrolase II: ribBA.
6. 5-Amino-6-(1-D-ribitylamino)uracil + L-3,4-Dihydroxybutan-2-one 4-phosphate => 6,7-Dimethyl-8-(D-ribityl)lumazine. 5-Amino-6-(1-D-ribitylamino)uracil + L-3,4-Dihydroxybutan-2-one 4-phosphate <=> 6,7-Dimethyl-8-(D-ribityl)lumazine + 2 H2O + Orthophosphate (R04457, EC 2.5.1.78). Catalysed by 6,7-dimethyl-8-ribityllumazine synthase: ribH (MICNX66_1056).
7. 6,7-Dimethyl-8-(D-ribityl)lumazine => Riboflavin. 2 6,7-Dimethyl-8-(D-ribityl)lumazine <=> Riboflavin + 5-Amino-6-(1-D-ribitylamino)uracil (R00066, EC 2.5.1.9). Catalysed by riboflavin synthase: ribE (MICNX66_1058).
8. Riboflavin => FMN. Reaction R00549.
9. FMN => FAD. Reaction R00161.

## Further reactions
Prenol => Dimethylallyl phosphate. Prenol + ATP <=> Dimethylallyl phosphate + ADP (R12897, EC 2.7.1.-). Catalysed by hydroxyethylthiazole kinase: thiM (MICNX66_2210).
